AGORA2 Escherichia coli O104 H4 str TY 2482: ROS detoxification
Organism: Escherichia coli O104 H4 str TY 2482
3 reactions and 6 genes.

- 2 proton + 2 superoxide -> Hydrogen peroxide + O2 in the cytosol. Superoxide Dismutase (EC 1.15.1.1), encoded by ECTY_RS0110890 or ECTY_RS0118375 or ECTY_RS0118325.
- Hydrogen peroxide + Reduced thioredoxin -> 2 Water + Oxidized thioredoxin in the cytosol. hydrogen peroxide reductase (thioredoxin) (EC 1.11.1.7), encoded by ECTY_RS0102025.
- 2 Hydrogen peroxide -> 2 Water + O2 in the cytosol. Hydrogen-Peroxide:Hydrogen-Peroxide Oxidoreductase Ec:1.11.1.6, encoded by ECTY_RS0115965 or ECTY_RS0119010.

Genes: ECTY_RS0110890, ECTY_RS0118375, ECTY_RS0118325, ECTY_RS0102025, ECTY_RS0115965, ECTY_RS0119010